One subsystem of Path2Models BMID000000142061, a genome-scale metabolic model of Helicobacter pylori (strain Gambia94/24): 5 reactions and 5 genes.
The model assigns no subsystems; reactions are grouped by the KEGG pathway of their KEGG reaction, so a group may be only a fragment of its pathway. Arrows are two-way because the pipeline did not curate directions.

1. Hydrogen selenide:NADP+ oxidoreductase, EC 1.8.1.2, 1.8.1.9
   2 H(+) + 3 H2O + 3 NADP(+) + hydrogen selenide <-> 5 H(+) + selenous acid + 3 NADPH  (intracellular)
   Genes: HPGAM_04255 or HPGAM_06015

2. Selenomethionine:tRNAMet ligase (AMP-forming), EC 6.1.1.10
   diphosphate(3-) + AMP + Sem-tRNA(Met) <-> L-selenomethionine + ATP + tRNA(Met)  (intracellular)
   Genes: HPGAM_05340

3. selenophosphate:L-seryl-tRNASec selenium transferase, EC 2.9.1.1
   H(+) + phosphate + L-selenocysteinyl-tRNA(Sec) <-> selenophosphate + L-seryl-tRNA(Sec)  (intracellular)
   Genes: HPGAM_07960

4. Selenocystathionine L-homocysteine-lyase (deaminating), EC 4.4.1.8
   2 H(+) + NH4(+) + pyruvate + selenohomocysteine <-> 2 H(+) + L-selenocystathionine + H2O  (intracellular)
   Genes: HPGAM_00570

5. methaneselenol:NADP+ oxidoreductase, EC 1.8.1.9
   2 H2O + 2 NADP(+) + methylselenol <-> 2 H(+) + Methylselenic acid + 2 NADPH  (intracellular)
   Genes: HPGAM_04255 or HPGAM_06015

Genes: HPGAM_04255, HPGAM_06015, HPGAM_05340, HPGAM_07960, HPGAM_00570

Subsystem: Selenocompound metabolism